indole-3-acetate biosynthesis IV (bacteria) in an organism or community that the file does not name
Subsystem of R_gnavus (DriesClose/Validation-PaRMMoSaHN), a genome-scale metabolic model of an organism or community that the file does not name. It holds 7 reactions.

1. Acetamide amidohydrolase (rxn00231_c0), EC 3.5.1.4
   H2O + Acetamide → NH3 + Acetate  (cytosol)
   KEGG R00321; MetaNetX MNXR95815

2. 2-phenylacetamide amidohydrolase (rxn01843_c0), EC 3.5.1.4
   H2O + H+ + 2-Phenylacetamide → NH3 + PACT  (cytosol)
   KEGG R02540; MetaNetX MNXR95813

3. Indole-3-acetamide amidohydrolase (rxn02222_c0), EC 3.5.1.4
   H2O + Indole-3-acetamide → NH3 + Indoleacetate  (cytosol)
   KEGG R03096; MetaNetX MNXR95814

4. 4-Guanidinobutanamide amidohydrolase (rxn02275_c0), EC 3.5.1.4
   H2O + 4-Guanidinobutanamide → NH3 + 4-Guanidinobutanoate  (cytosol)
   KEGG R03180; MetaNetX MNXR95812

5. AMID5 (rxn03839_c0), EC 3.5.1.4
   H2O + Acrylamide → NH3 + Acrylate  (cytosol)
   KEGG R05551; MetaNetX MNXR95816

6. Acylamide aminohydrolase (rxn03869_c0), EC 3.5.1.4
   H2O + Benzamide → NH3 + Benzoate  (cytosol)
   KEGG R05590; MetaNetX MNXR109702

7. Monocarboxylic acid amide amidohydrolase (rxn06522_c0), EC 3.5.1.4
   H2O + Monocarboxylic acid amide → NH3 + Carboxylic acid  (cytosol)
   KEGG R03909; MetaNetX MNXR108518